AGORA2 Staphylococcus aureus subsp aureus VRS2: Tryptophan metabolism
Organism: Staphylococcus aureus subsp aureus VRS2
9 reactions and 14 genes.

1. Acetyl Coenzyme A C-Acetyltransferase (ACACT1r), EC 2.3.1.9
   2 Acetyl-CoA ⇌ Acetoacetyl-CoA + CoA  (cytosol)
   Genes: (MQC_RS07190 or MQC_RS08215 or MQC_RS06585) or (MQC_RS08215 or MQC_RS07190)

2. anthranilate synthase (ANS), EC 4.1.3.27
   chorismate + L-glutamine → anthranilate + L-glutamate + H+ + Pyruvate  (cytosol)
   Genes: 1116215.3.1292_1.peg or 1116215.3.1293_2.peg

3. anthranilate phosphoribosyltransferase (ANPRT), EC 2.4.2.18
   anthranilate + 5-Phospho-alpha-D-ribose 1-diphosphate → Diphosphate + N-(5-Phospho-D-ribosyl)anthranilate  (cytosol)
   Genes: 1116215.3.1294_5.peg

4. phosphoribosylanthranilate isomerase (PRAI), EC 5.3.1.24
   N-(5-Phospho-D-ribosyl)anthranilate ⇌ 1-(2-Carboxyphenylamino)-1-deoxy-D-ribulose 5-phosphate  (cytosol)
   Genes: 1116215.3.1296_6.peg

5. indole-3-glycerol-phosphate synthase (IGPS), EC 4.1.1.48
   1-(2-Carboxyphenylamino)-1-deoxy-D-ribulose 5-phosphate + H+ → C-(3-Indolyl)-glycerol 3-phosphate + CO2 + H2O  (cytosol)
   Genes: 1116215.3.1295_9.peg

6. tryptophan synthase (indoleglycerol phosphate) (TRPS1), EC 4.2.1.20
   C-(3-Indolyl)-glycerol 3-phosphate + L-serine → Glyceraldehyde 3-phosphate + H2O + L-tryptophan  (cytosol)
   Genes: 1116215.3.1297_11.peg or 1116215.3.1298_10.peg

7. (1S,2R)-1-C-(indol-3-yl)glycerol 3-phosphate (TRPS3r), EC 4.2.1.20
   C-(3-Indolyl)-glycerol 3-phosphate ⇌ Glyceraldehyde 3-phosphate + Indole  (cytosol)
   Genes: MQC_RS12200 and MQC_RS12195

8. tryptophan synthase (indole) (TRPS2), EC 4.2.1.122, 4.2.1.20
   Indole + L-serine → H2O + L-tryptophan  (cytosol)
   Genes: MQC_RS12200 and MQC_RS12195

9. anthranilate synthase 2 (ANS2), EC 4.1.3.27
   chorismate + Ammonium → anthranilate + H2O + H+ + Pyruvate  (cytosol)
   Genes: MQC_RS12170 and MQC_RS12175

Genes: MQC_RS07190, MQC_RS08215, MQC_RS06585, 1116215.3.1294_5.peg, 1116215.3.1292_1.peg, 1116215.3.1293_2.peg, MQC_RS12170, MQC_RS12175, 1116215.3.1295_9.peg, 1116215.3.1296_6.peg, 1116215.3.1297_11.peg, 1116215.3.1298_10.peg, MQC_RS12200, MQC_RS12195